Path2Models BMID000000140205: D-Glutamine and D-glutamate metabolism
Organism: Shewanella sediminis (strain HAW-EB3)
7 reactions and 25 genes.
The model assigns no subsystems; reactions are grouped by the KEGG pathway of their KEGG reaction, so a group may be only a fragment of its pathway. Arrows are two-way because the pipeline did not curate directions.

- H2O + L-glutamine zwitterion <=> NH4(+) + L-glutamate in the intracellular. L-Glutamine amidohydrolase (EC 1.4.1.13, 1.4.7.1, 3.5.1.2, 3.5.1.38, 4.3.3.6, 6.3.5.4, 6.3.5.5), encoded by Ssed_1222 or Ssed_0292 or Ssed_1060 or Ssed_2532 or MetaCyc_GH7Q_1092_MONOMER or MetaCyc_GH7Q_1151_MONOMER or MetaCyc_GH7Q_1498_MONOMER or MetaCyc_GH7Q_1891_MONOMER or MetaCyc_GH7Q_2362_MONOMER or MetaCyc_GH7Q_3524_MONOMER or MetaCyc_GH7Q_3685_MONOMER or MetaCyc_GH7Q_4101_MONOMER or MetaCyc_GH7Q_1152_MONOMER or MetaCyc_GH7Q_1252_MONOMER.
- H2O + NAD(+) + L-glutamate <=> H(+) + NADH(2-) + NH4(+) + 2-oxoglutarate in the intracellular. L-glutamate:NAD+ oxidoreductase (deaminating) (EC 1.4.1.2, 1.4.1.3, 1.4.1.4), encoded by Ssed_2476 or Ssed_1125 or Ssed_1126 or Ssed_2301 or MetaCyc_GH7Q_2575_MONOMER.
- H2O + NADP(+) + L-glutamate <=> H(+) + NH4(+) + 2-oxoglutarate + NADPH in the intracellular. L-Glutamate:NADP+ oxidoreductase (deaminating) (EC 1.4.1.13, 1.4.1.2, 1.4.1.3, 1.4.1.4), encoded by Ssed_1125 or Ssed_1126 or Ssed_2301 or Ssed_2476 or MetaCyc_GH7Q_1092_MONOMER or MetaCyc_GH7Q_1151_MONOMER or MetaCyc_GH7Q_2362_MONOMER.
- NH4(+) + D-glutamate <=> D-glutamine + H2O in the intracellular. D-Glutamine amidohydrolase (EC 3.5.1.2, 3.5.1.35, 3.5.1.38), encoded by Ssed_1222.
- L-glutamate <=> D-glutamate in the intracellular. glutamate racemase (EC 5.1.1.3), encoded by Ssed_4337 or MetaCyc_GH7Q_4488_MONOMER.
- H(+) + ADP + phosphate + UDP-N-acetylmuramoyl-L-alanyl-D-glutamate(4-) <=> UDP-N-acetylmuramoyl-L-alaninate(3-) + ATP + D-glutamate in the intracellular. UDP-N-acetylmuramoyl-L-alanine:D-glutamate ligase(ADP-forming) (EC 6.3.2.9), encoded by Ssed_0408 or MetaCyc_GH7Q_417_MONOMER.
- H(+) + UDP-N-acetylmuramoyl-L-alaninate(3-) + ADP + phosphate <=> ATP + L-alanine zwitterion + UDP-N-acetyl-alpha-D-muramate in the intracellular. UDP-N-acetylmuramate:L-alanine ligase (ADP-forming) (EC 6.3.2.8), encoded by Ssed_0411 or MetaCyc_GH7Q_420_MONOMER.